blankName (saracardoso/Metabolic_Models): Protein assembly
Organism: Homo sapiens
24 reactions and 13 genes.

1. MAR05151
   1827 ATP + 13 glycyl-tRNA(gly) + 1828 H2O + 63 L-alanyl-tRNA(ala) + 27 L-arginyl-tRNA(arg) + 17 L-asparaginyl-tRNA(asn) + 36 L-aspartyl-tRNA(asp) + 35 L-cysteinyl-tRNA(cys) + 20 L-glutaminyl-tRNA(gln) + 62 L-glutamyl-tRNA(glu) + 16 L-histidyl-tRNA(his) + 9 L-isoleucyl-tRNA(ile) + 64 L-leucyl-tRNA(leu) + 60 L-lysyl-tRNA(lys) + 7 L-methionyl-tRNA(met) + 35 L-phenylalanyl-tRNA(phe) + 24 L-prolyl-tRNA(pro) + 28 L-seryl-tRNA(ser) + 29 L-threonyl-tRNA(thr) + 2 L-tryptophanyl-tRNA(trp) + 19 L-tyrosyl-tRNA(tyr) + 43 L-valyl-tRNA(val) -> 1827 ADP + albumin + 2425 H+ + 1827 Pi + 63 tRNA(ala) + 27 tRNA(arg) + 17 tRNA(asn) + 36 tRNA(asp) + 35 tRNA(cys) + 20 tRNA(gln) + 62 tRNA(glu) + 13 tRNA(gly) + 16 tRNA(his) + 9 tRNA(ile) + 64 tRNA(leu) + 60 tRNA(lys) + 7 tRNA(met) + 35 tRNA(phe) + 24 tRNA(pro) + 28 tRNA(ser) + 29 tRNA(thr) + 2 tRNA(trp) + 19 tRNA(tyr) + 43 tRNA(val)  (cytosol)
   Genes: ALB Closed in the default model.

2. MAR05152
   1269 ATP + 16 glycyl-tRNA(gly) + 1270 H2O + 34 L-alanyl-tRNA(ala) + 16 L-arginyl-tRNA(arg) + 19 L-asparaginyl-tRNA(asn) + 25 L-aspartyl-tRNA(asp) + 3 L-cysteinyl-tRNA(cys) + 17 L-glutaminyl-tRNA(gln) + 29 L-glutamyl-tRNA(glu) + 9 L-histidyl-tRNA(his) + 20 L-isoleucyl-tRNA(ile) + 59 L-leucyl-tRNA(leu) + 26 L-lysyl-tRNA(lys) + 14 L-methionyl-tRNA(met) + 25 L-phenylalanyl-tRNA(phe) + 16 L-prolyl-tRNA(pro) + 30 L-seryl-tRNA(ser) + 29 L-threonyl-tRNA(thr) + 3 L-tryptophanyl-tRNA(trp) + 9 L-tyrosyl-tRNA(tyr) + 24 L-valyl-tRNA(val) -> 1269 ADP + antichymotrypsin + 1680 H+ + 1269 Pi + 34 tRNA(ala) + 16 tRNA(arg) + 19 tRNA(asn) + 25 tRNA(asp) + 3 tRNA(cys) + 17 tRNA(gln) + 29 tRNA(glu) + 16 tRNA(gly) + 9 tRNA(his) + 20 tRNA(ile) + 59 tRNA(leu) + 26 tRNA(lys) + 14 tRNA(met) + 25 tRNA(phe) + 16 tRNA(pro) + 30 tRNA(ser) + 29 tRNA(thr) + 3 tRNA(trp) + 9 tRNA(tyr) + 24 tRNA(val)  (cytosol)
   Genes: SERPINA3 Closed in the default model.

3. MAR05153
   1254 ATP + 24 glycyl-tRNA(gly) + 1255 H2O + 26 L-alanyl-tRNA(ala) + 7 L-arginyl-tRNA(arg) + 19 L-asparaginyl-tRNA(asn) + 24 L-aspartyl-tRNA(asp) + 3 L-cysteinyl-tRNA(cys) + 18 L-glutaminyl-tRNA(gln) + 32 L-glutamyl-tRNA(glu) + 13 L-histidyl-tRNA(his) + 20 L-isoleucyl-tRNA(ile) + 51 L-leucyl-tRNA(leu) + 34 L-lysyl-tRNA(lys) + 10 L-methionyl-tRNA(met) + 27 L-phenylalanyl-tRNA(phe) + 19 L-prolyl-tRNA(pro) + 25 L-seryl-tRNA(ser) + 30 L-threonyl-tRNA(thr) + 3 L-tryptophanyl-tRNA(trp) + 6 L-tyrosyl-tRNA(tyr) + 27 L-valyl-tRNA(val) -> 1254 ADP + antitrypsin + 1657 H+ + 1254 Pi + 26 tRNA(ala) + 7 tRNA(arg) + 19 tRNA(asn) + 24 tRNA(asp) + 3 tRNA(cys) + 18 tRNA(gln) + 32 tRNA(glu) + 24 tRNA(gly) + 13 tRNA(his) + 20 tRNA(ile) + 51 tRNA(leu) + 34 tRNA(lys) + 10 tRNA(met) + 27 tRNA(phe) + 19 tRNA(pro) + 25 tRNA(ser) + 30 tRNA(thr) + 3 tRNA(trp) + 6 tRNA(tyr) + 27 tRNA(val)  (cytosol)
   Genes: SERPINA1 Closed in the default model.

4. MAR05154
   13683 ATP + 207 glycyl-tRNA(gly) + 13684 H2O + 275 L-alanyl-tRNA(ala) + 150 L-arginyl-tRNA(arg) + 247 L-asparaginyl-tRNA(asn) + 233 L-aspartyl-tRNA(asp) + 25 L-cysteinyl-tRNA(cys) + 230 L-glutaminyl-tRNA(gln) + 298 L-glutamyl-tRNA(glu) + 115 L-histidyl-tRNA(his) + 285 L-isoleucyl-tRNA(ile) + 533 L-leucyl-tRNA(leu) + 357 L-lysyl-tRNA(lys) + 79 L-methionyl-tRNA(met) + 224 L-phenylalanyl-tRNA(phe) + 171 L-prolyl-tRNA(pro) + 392 L-seryl-tRNA(ser) + 300 L-threonyl-tRNA(thr) + 37 L-tryptophanyl-tRNA(trp) + 151 L-tyrosyl-tRNA(tyr) + 252 L-valyl-tRNA(val) -> 13683 ADP + apoB100 + 18220 H+ + 13683 Pi + 275 tRNA(ala) + 150 tRNA(arg) + 247 tRNA(asn) + 233 tRNA(asp) + 25 tRNA(cys) + 230 tRNA(gln) + 298 tRNA(glu) + 207 tRNA(gly) + 115 tRNA(his) + 285 tRNA(ile) + 533 tRNA(leu) + 357 tRNA(lys) + 79 tRNA(met) + 224 tRNA(phe) + 171 tRNA(pro) + 392 tRNA(ser) + 300 tRNA(thr) + 37 tRNA(trp) + 151 tRNA(tyr) + 252 tRNA(val)  (cytosol)
   Genes: APOB Closed in the default model.

5. MAR05155
   372 ATP + 6 glycyl-tRNA(gly) + 373 H2O + 11 L-alanyl-tRNA(ala) + 9 L-arginyl-tRNA(arg) + L-asparaginyl-tRNA(asn) + 8 L-aspartyl-tRNA(asp) + 2 L-cysteinyl-tRNA(cys) + 7 L-glutaminyl-tRNA(gln) + 5 L-glutamyl-tRNA(glu) + L-histidyl-tRNA(his) + 4 L-isoleucyl-tRNA(ile) + 20 L-leucyl-tRNA(leu) + 4 L-lysyl-tRNA(lys) + 5 L-methionyl-tRNA(met) + 3 L-phenylalanyl-tRNA(phe) + 9 L-prolyl-tRNA(pro) + 8 L-seryl-tRNA(ser) + 6 L-threonyl-tRNA(thr) + 4 L-tyrosyl-tRNA(tyr) + 11 L-valyl-tRNA(val) -> 372 ADP + apo-[ACP] + 496 H+ + 372 Pi + 11 tRNA(ala) + 9 tRNA(arg) + tRNA(asn) + 8 tRNA(asp) + 2 tRNA(cys) + 7 tRNA(gln) + 5 tRNA(glu) + 6 tRNA(gly) + tRNA(his) + 4 tRNA(ile) + 20 tRNA(leu) + 4 tRNA(lys) + 5 tRNA(met) + 3 tRNA(phe) + 9 tRNA(pro) + 8 tRNA(ser) + 6 tRNA(thr) + 4 tRNA(tyr) + 11 tRNA(val)  (cytosol) Closed in the default model.

6. MAR05156
   261 ATP + 3 glycyl-tRNA(gly) + 262 H2O + 3 L-alanyl-tRNA(ala) + L-arginyl-tRNA(arg) + L-asparaginyl-tRNA(asn) + 13 L-aspartyl-tRNA(asp) + L-cysteinyl-tRNA(cys) + 3 L-glutaminyl-tRNA(gln) + 9 L-glutamyl-tRNA(glu) + L-histidyl-tRNA(his) + 8 L-isoleucyl-tRNA(ile) + 10 L-leucyl-tRNA(leu) + 7 L-lysyl-tRNA(lys) + 5 L-methionyl-tRNA(met) + 3 L-phenylalanyl-tRNA(phe) + 5 L-prolyl-tRNA(pro) + 3 L-seryl-tRNA(ser) + L-threonyl-tRNA(thr) + 4 L-tyrosyl-tRNA(tyr) + 6 L-valyl-tRNA(val) -> 261 ADP + 334 H+ + mitoApo-[ACP] + 261 Pi + 3 tRNA(ala) + tRNA(arg) + tRNA(asn) + 13 tRNA(asp) + tRNA(cys) + 3 tRNA(gln) + 9 tRNA(glu) + 3 tRNA(gly) + tRNA(his) + 8 tRNA(ile) + 10 tRNA(leu) + 7 tRNA(lys) + 5 tRNA(met) + 3 tRNA(phe) + 5 tRNA(pro) + 3 tRNA(ser) + tRNA(thr) + 4 tRNA(tyr) + 6 tRNA(val)  (cytosol) Closed in the default model.

7. MAR05157
   249 ATP + 3 glycyl-tRNA(gly) + 250 H2O + 5 L-alanyl-tRNA(ala) + 4 L-arginyl-tRNA(arg) + L-asparaginyl-tRNA(asn) + 4 L-aspartyl-tRNA(asp) + 3 L-glutaminyl-tRNA(gln) + 8 L-glutamyl-tRNA(glu) + 4 L-isoleucyl-tRNA(ile) + 12 L-leucyl-tRNA(leu) + 9 L-lysyl-tRNA(lys) + 2 L-methionyl-tRNA(met) + 4 L-phenylalanyl-tRNA(phe) + 4 L-prolyl-tRNA(pro) + 9 L-seryl-tRNA(ser) + 3 L-threonyl-tRNA(thr) + L-tryptophanyl-tRNA(trp) + 7 L-valyl-tRNA(val) -> 249 ADP + apoC1 + 333 H+ + 249 Pi + 5 tRNA(ala) + 4 tRNA(arg) + tRNA(asn) + 4 tRNA(asp) + 3 tRNA(gln) + 8 tRNA(glu) + 3 tRNA(gly) + 4 tRNA(ile) + 12 tRNA(leu) + 9 tRNA(lys) + 2 tRNA(met) + 4 tRNA(phe) + 4 tRNA(pro) + 9 tRNA(ser) + 3 tRNA(thr) + tRNA(trp) + 7 tRNA(val)  (cytosol)
   Genes: APOC1

8. MAR05158
   303 ATP + 5 glycyl-tRNA(gly) + 304 H2O + 7 L-alanyl-tRNA(ala) + 2 L-arginyl-tRNA(arg) + L-asparaginyl-tRNA(asn) + 4 L-aspartyl-tRNA(asp) + 8 L-glutaminyl-tRNA(gln) + 8 L-glutamyl-tRNA(glu) + L-isoleucyl-tRNA(ile) + 15 L-leucyl-tRNA(leu) + 6 L-lysyl-tRNA(lys) + 3 L-methionyl-tRNA(met) + 4 L-phenylalanyl-tRNA(phe) + 5 L-prolyl-tRNA(pro) + 9 L-seryl-tRNA(ser) + 10 L-threonyl-tRNA(thr) + L-tryptophanyl-tRNA(trp) + 5 L-tyrosyl-tRNA(tyr) + 7 L-valyl-tRNA(val) -> 303 ADP + apoC2 + 400 H+ + 303 Pi + 7 tRNA(ala) + 2 tRNA(arg) + tRNA(asn) + 4 tRNA(asp) + 8 tRNA(gln) + 8 tRNA(glu) + 5 tRNA(gly) + tRNA(ile) + 15 tRNA(leu) + 6 tRNA(lys) + 3 tRNA(met) + 4 tRNA(phe) + 5 tRNA(pro) + 9 tRNA(ser) + 10 tRNA(thr) + tRNA(trp) + 5 tRNA(tyr) + 7 tRNA(val)  (cytosol)
   Genes: APOC2 Closed in the default model.

9. MAR05159
   297 ATP + 3 glycyl-tRNA(gly) + 298 H2O + 15 L-alanyl-tRNA(ala) + 4 L-arginyl-tRNA(arg) + 7 L-aspartyl-tRNA(asp) + 6 L-glutaminyl-tRNA(gln) + 5 L-glutamyl-tRNA(glu) + L-histidyl-tRNA(his) + 11 L-leucyl-tRNA(leu) + 6 L-lysyl-tRNA(lys) + 3 L-methionyl-tRNA(met) + 4 L-phenylalanyl-tRNA(phe) + 3 L-prolyl-tRNA(pro) + 12 L-seryl-tRNA(ser) + 5 L-threonyl-tRNA(thr) + 3 L-tryptophanyl-tRNA(trp) + 2 L-tyrosyl-tRNA(tyr) + 9 L-valyl-tRNA(val) -> 297 ADP + apoC3 + 394 H+ + 297 Pi + 15 tRNA(ala) + 4 tRNA(arg) + 7 tRNA(asp) + 6 tRNA(gln) + 5 tRNA(glu) + 3 tRNA(gly) + tRNA(his) + 11 tRNA(leu) + 6 tRNA(lys) + 3 tRNA(met) + 4 tRNA(phe) + 3 tRNA(pro) + 12 tRNA(ser) + 5 tRNA(thr) + 3 tRNA(trp) + 2 tRNA(tyr) + 9 tRNA(val)  (cytosol)
   Genes: APOC3 Closed in the default model.

10. MAR05160
   8022 ATP + 262 glycyl-tRNA(gly) + 8023 H2O + 134 L-alanyl-tRNA(ala) + 134 L-arginyl-tRNA(arg) + 138 L-asparaginyl-tRNA(asn) + 176 L-aspartyl-tRNA(asp) + 48 L-cysteinyl-tRNA(cys) + 110 L-glutaminyl-tRNA(gln) + 186 L-glutamyl-tRNA(glu) + 62 L-histidyl-tRNA(his) + 104 L-isoleucyl-tRNA(ile) + 166 L-leucyl-tRNA(leu) + 154 L-lysyl-tRNA(lys) + 48 L-methionyl-tRNA(met) + 98 L-phenylalanyl-tRNA(phe) + 114 L-prolyl-tRNA(pro) + 278 L-seryl-tRNA(ser) + 182 L-threonyl-tRNA(thr) + 60 L-tryptophanyl-tRNA(trp) + 98 L-tyrosyl-tRNA(tyr) + 122 L-valyl-tRNA(val) -> 8022 ADP + fibrinogen + 10622 H+ + 8022 Pi + 134 tRNA(ala) + 134 tRNA(arg) + 138 tRNA(asn) + 176 tRNA(asp) + 48 tRNA(cys) + 110 tRNA(gln) + 186 tRNA(glu) + 262 tRNA(gly) + 62 tRNA(his) + 104 tRNA(ile) + 166 tRNA(leu) + 154 tRNA(lys) + 48 tRNA(met) + 98 tRNA(phe) + 114 tRNA(pro) + 278 tRNA(ser) + 182 tRNA(thr) + 60 tRNA(trp) + 98 tRNA(tyr) + 122 tRNA(val)  (cytosol)
   Genes: FGA Closed in the default model.

11. MAR05161
   1218 ATP + 31 glycyl-tRNA(gly) + 1219 H2O + 30 L-alanyl-tRNA(ala) + 9 L-arginyl-tRNA(arg) + 21 L-asparaginyl-tRNA(asn) + 25 L-aspartyl-tRNA(asp) + 12 L-cysteinyl-tRNA(cys) + 17 L-glutaminyl-tRNA(gln) + 25 L-glutamyl-tRNA(glu) + 13 L-histidyl-tRNA(his) + 18 L-isoleucyl-tRNA(ile) + 31 L-leucyl-tRNA(leu) + 35 L-lysyl-tRNA(lys) + 5 L-methionyl-tRNA(met) + 8 L-phenylalanyl-tRNA(phe) + 21 L-prolyl-tRNA(pro) + 18 L-seryl-tRNA(ser) + 22 L-threonyl-tRNA(thr) + 8 L-tryptophanyl-tRNA(trp) + 21 L-tyrosyl-tRNA(tyr) + 36 L-valyl-tRNA(val) -> 1218 ADP + 1618 H+ + haptoglobin + 1218 Pi + 30 tRNA(ala) + 9 tRNA(arg) + 21 tRNA(asn) + 25 tRNA(asp) + 12 tRNA(cys) + 17 tRNA(gln) + 25 tRNA(glu) + 31 tRNA(gly) + 13 tRNA(his) + 18 tRNA(ile) + 31 tRNA(leu) + 35 tRNA(lys) + 5 tRNA(met) + 8 tRNA(phe) + 21 tRNA(pro) + 18 tRNA(ser) + 22 tRNA(thr) + 8 tRNA(trp) + 21 tRNA(tyr) + 36 tRNA(val)  (cytosol) Closed in the default model.

12. MAR05162
   2430 ATP + 62 glycyl-tRNA(gly) + 2431 H2O + 37 L-alanyl-tRNA(ala) + 42 L-arginyl-tRNA(arg) + 40 L-asparaginyl-tRNA(asn) + 36 L-aspartyl-tRNA(asp) + 48 L-cysteinyl-tRNA(cys) + 31 L-glutaminyl-tRNA(gln) + 56 L-glutamyl-tRNA(glu) + 24 L-histidyl-tRNA(his) + 22 L-isoleucyl-tRNA(ile) + 48 L-leucyl-tRNA(leu) + 49 L-lysyl-tRNA(lys) + 11 L-methionyl-tRNA(met) + 21 L-phenylalanyl-tRNA(phe) + 69 L-prolyl-tRNA(pro) + 56 L-seryl-tRNA(ser) + 61 L-threonyl-tRNA(thr) + 19 L-tryptophanyl-tRNA(trp) + 30 L-tyrosyl-tRNA(tyr) + 48 L-valyl-tRNA(val) -> 2430 ADP + 3239 H+ + 2430 Pi + plasminogen + 37 tRNA(ala) + 42 tRNA(arg) + 40 tRNA(asn) + 36 tRNA(asp) + 48 tRNA(cys) + 31 tRNA(gln) + 56 tRNA(glu) + 62 tRNA(gly) + 24 tRNA(his) + 22 tRNA(ile) + 48 tRNA(leu) + 49 tRNA(lys) + 11 tRNA(met) + 21 tRNA(phe) + 69 tRNA(pro) + 56 tRNA(ser) + 61 tRNA(thr) + 19 tRNA(trp) + 30 tRNA(tyr) + 48 tRNA(val)  (cytosol)
   Genes: PLG Closed in the default model.

13. MAR05163
   1866 ATP + 49 glycyl-tRNA(gly) + 1867 H2O + 42 L-alanyl-tRNA(ala) + 44 L-arginyl-tRNA(arg) + 25 L-asparaginyl-tRNA(asn) + 35 L-aspartyl-tRNA(asp) + 26 L-cysteinyl-tRNA(cys) + 26 L-glutaminyl-tRNA(gln) + 51 L-glutamyl-tRNA(glu) + 13 L-histidyl-tRNA(his) + 22 L-isoleucyl-tRNA(ile) + 51 L-leucyl-tRNA(leu) + 29 L-lysyl-tRNA(lys) + 9 L-methionyl-tRNA(met) + 21 L-phenylalanyl-tRNA(phe) + 33 L-prolyl-tRNA(pro) + 38 L-seryl-tRNA(ser) + 36 L-threonyl-tRNA(thr) + 14 L-tryptophanyl-tRNA(trp) + 21 L-tyrosyl-tRNA(tyr) + 37 L-valyl-tRNA(val) -> 1866 ADP + 2475 H+ + 1866 Pi + prothrombin + 42 tRNA(ala) + 44 tRNA(arg) + 25 tRNA(asn) + 35 tRNA(asp) + 26 tRNA(cys) + 26 tRNA(gln) + 51 tRNA(glu) + 49 tRNA(gly) + 13 tRNA(his) + 22 tRNA(ile) + 51 tRNA(leu) + 29 tRNA(lys) + 9 tRNA(met) + 21 tRNA(phe) + 33 tRNA(pro) + 38 tRNA(ser) + 36 tRNA(thr) + 14 tRNA(trp) + 21 tRNA(tyr) + 37 tRNA(val)  (cytosol)
   Genes: F2 Closed in the default model.

14. MAR05164
   2094 ATP + 52 glycyl-tRNA(gly) + 2095 H2O + 61 L-alanyl-tRNA(ala) + 27 L-arginyl-tRNA(arg) + 34 L-asparaginyl-tRNA(asn) + 45 L-aspartyl-tRNA(asp) + 40 L-cysteinyl-tRNA(cys) + 17 L-glutaminyl-tRNA(gln) + 42 L-glutamyl-tRNA(glu) + 19 L-histidyl-tRNA(his) + 15 L-isoleucyl-tRNA(ile) + 65 L-leucyl-tRNA(leu) + 58 L-lysyl-tRNA(lys) + 10 L-methionyl-tRNA(met) + 28 L-phenylalanyl-tRNA(phe) + 32 L-prolyl-tRNA(pro) + 41 L-seryl-tRNA(ser) + 30 L-threonyl-tRNA(thr) + 8 L-tryptophanyl-tRNA(trp) + 26 L-tyrosyl-tRNA(tyr) + 48 L-valyl-tRNA(val) -> MAM00186c + 2094 ADP + 2790 H+ + 2094 Pi + 61 tRNA(ala) + 27 tRNA(arg) + 34 tRNA(asn) + 45 tRNA(asp) + 40 tRNA(cys) + 17 tRNA(gln) + 42 tRNA(glu) + 52 tRNA(gly) + 19 tRNA(his) + 15 tRNA(ile) + 65 tRNA(leu) + 58 tRNA(lys) + 10 tRNA(met) + 28 tRNA(phe) + 32 tRNA(pro) + 41 tRNA(ser) + 30 tRNA(thr) + 8 tRNA(trp) + 26 tRNA(tyr) + 48 tRNA(val)  (cytosol)
   Genes: TFRC

15. MAR05165
   951 ATP + 18 glycyl-tRNA(gly) + 952 H2O + 39 L-alanyl-tRNA(ala) + 34 L-arginyl-tRNA(arg) + L-asparaginyl-tRNA(asn) + 11 L-aspartyl-tRNA(asp) + 2 L-cysteinyl-tRNA(cys) + 32 L-glutaminyl-tRNA(gln) + 40 L-glutamyl-tRNA(glu) + 2 L-histidyl-tRNA(his) + 2 L-isoleucyl-tRNA(ile) + 41 L-leucyl-tRNA(leu) + 13 L-lysyl-tRNA(lys) + 8 L-methionyl-tRNA(met) + 4 L-phenylalanyl-tRNA(phe) + 8 L-prolyl-tRNA(pro) + 14 L-seryl-tRNA(ser) + 12 L-threonyl-tRNA(thr) + 8 L-tryptophanyl-tRNA(trp) + 4 L-tyrosyl-tRNA(tyr) + 24 L-valyl-tRNA(val) -> 951 ADP + apoE + 1264 H+ + 951 Pi + 39 tRNA(ala) + 34 tRNA(arg) + tRNA(asn) + 11 tRNA(asp) + 2 tRNA(cys) + 32 tRNA(gln) + 40 tRNA(glu) + 18 tRNA(gly) + 2 tRNA(his) + 2 tRNA(ile) + 41 tRNA(leu) + 13 tRNA(lys) + 8 tRNA(met) + 4 tRNA(phe) + 8 tRNA(pro) + 14 tRNA(ser) + 12 tRNA(thr) + 8 tRNA(trp) + 4 tRNA(tyr) + 24 tRNA(val)  (cytosol)
   Genes: APOE

16. MAR05166, EC 3.4.24.19
   801 ATP + 11 glycyl-tRNA(gly) + 802 H2O + 23 L-alanyl-tRNA(ala) + 17 L-arginyl-tRNA(arg) + 5 L-asparaginyl-tRNA(asn) + 16 L-aspartyl-tRNA(asp) + 19 L-glutaminyl-tRNA(gln) + 30 L-glutamyl-tRNA(glu) + 6 L-histidyl-tRNA(his) + 41 L-leucyl-tRNA(leu) + 22 L-lysyl-tRNA(lys) + 4 L-methionyl-tRNA(met) + 8 L-phenylalanyl-tRNA(phe) + 10 L-prolyl-tRNA(pro) + 16 L-seryl-tRNA(ser) + 12 L-threonyl-tRNA(thr) + 5 L-tryptophanyl-tRNA(trp) + 7 L-tyrosyl-tRNA(tyr) + 15 L-valyl-tRNA(val) -> 801 ADP + apoA1 + 1061 H+ + 801 Pi + 23 tRNA(ala) + 17 tRNA(arg) + 5 tRNA(asn) + 16 tRNA(asp) + 19 tRNA(gln) + 30 tRNA(glu) + 11 tRNA(gly) + 6 tRNA(his) + 41 tRNA(leu) + 22 tRNA(lys) + 4 tRNA(met) + 8 tRNA(phe) + 10 tRNA(pro) + 16 tRNA(ser) + 12 tRNA(thr) + 5 tRNA(trp) + 7 tRNA(tyr) + 15 tRNA(val)  (cytosol)
   Genes: BMP1 Closed in the default model.

17. MAR05167
   315 ATP + 5 glycyl-tRNA(gly) + 316 H2O + 8 L-alanyl-tRNA(ala) + 3 L-asparaginyl-tRNA(asn) + 7 L-aspartyl-tRNA(asp) + 5 L-cysteinyl-tRNA(cys) + 5 L-glutaminyl-tRNA(gln) + 10 L-glutamyl-tRNA(glu) + L-histidyl-tRNA(his) + 4 L-isoleucyl-tRNA(ile) + 6 L-leucyl-tRNA(leu) + 12 L-lysyl-tRNA(lys) + 3 L-methionyl-tRNA(met) + 9 L-phenylalanyl-tRNA(phe) + 3 L-prolyl-tRNA(pro) + 7 L-seryl-tRNA(ser) + 4 L-threonyl-tRNA(thr) + L-tryptophanyl-tRNA(trp) + L-tyrosyl-tRNA(tyr) + 11 L-valyl-tRNA(val) -> 315 ADP + 415 H+ + 315 Pi + thioredoxin + 8 tRNA(ala) + 3 tRNA(asn) + 7 tRNA(asp) + 5 tRNA(cys) + 5 tRNA(gln) + 10 tRNA(glu) + 5 tRNA(gly) + tRNA(his) + 4 tRNA(ile) + 6 tRNA(leu) + 12 tRNA(lys) + 3 tRNA(met) + 9 tRNA(phe) + 3 tRNA(pro) + 7 tRNA(ser) + 4 tRNA(thr) + tRNA(trp) + tRNA(tyr) + 11 tRNA(val)  (cytosol)
   Evidence: PMID 14702039, 15164053, 16097034, 1874447, 1998498, 2176490, 2785919, 3170595 Closed in the default model.

18. MAR05168
   498 ATP + 10 glycyl-tRNA(gly) + 499 H2O + 11 L-alanyl-tRNA(ala) + 9 L-arginyl-tRNA(arg) + 4 L-asparaginyl-tRNA(asn) + 12 L-aspartyl-tRNA(asp) + 3 L-cysteinyl-tRNA(cys) + 10 L-glutaminyl-tRNA(gln) + 6 L-glutamyl-tRNA(glu) + 3 L-histidyl-tRNA(his) + 9 L-isoleucyl-tRNA(ile) + 15 L-leucyl-tRNA(leu) + 11 L-lysyl-tRNA(lys) + 4 L-methionyl-tRNA(met) + 6 L-phenylalanyl-tRNA(phe) + 12 L-prolyl-tRNA(pro) + 8 L-seryl-tRNA(ser) + 12 L-threonyl-tRNA(thr) + 2 L-tryptophanyl-tRNA(trp) + 2 L-tyrosyl-tRNA(tyr) + 17 L-valyl-tRNA(val) -> 498 ADP + 666 H+ + mitothioredoxin + 498 Pi + 11 tRNA(ala) + 9 tRNA(arg) + 4 tRNA(asn) + 12 tRNA(asp) + 3 tRNA(cys) + 10 tRNA(gln) + 6 tRNA(glu) + 10 tRNA(gly) + 3 tRNA(his) + 9 tRNA(ile) + 15 tRNA(leu) + 11 tRNA(lys) + 4 tRNA(met) + 6 tRNA(phe) + 12 tRNA(pro) + 8 tRNA(ser) + 12 tRNA(thr) + 2 tRNA(trp) + 2 tRNA(tyr) + 17 tRNA(val)  (cytosol)
   Evidence: PMID 10591208, 12032145, 12080052, 15461802, 15489334, 16195549 Closed in the default model.

19. MAR05169
   855 ATP + 21 glycyl-tRNA(gly) + 856 H2O + 21 L-alanyl-tRNA(ala) + 20 L-arginyl-tRNA(arg) + 11 L-asparaginyl-tRNA(asn) + 10 L-aspartyl-tRNA(asp) + 5 L-cysteinyl-tRNA(cys) + 17 L-glutaminyl-tRNA(gln) + 22 L-glutamyl-tRNA(glu) + 6 L-histidyl-tRNA(his) + 10 L-isoleucyl-tRNA(ile) + 31 L-leucyl-tRNA(leu) + 19 L-lysyl-tRNA(lys) + 12 L-methionyl-tRNA(met) + 6 L-phenylalanyl-tRNA(phe) + 12 L-prolyl-tRNA(pro) + 20 L-seryl-tRNA(ser) + 12 L-threonyl-tRNA(thr) + 5 L-tryptophanyl-tRNA(trp) + 4 L-tyrosyl-tRNA(tyr) + 21 L-valyl-tRNA(val) -> 855 ADP + 1147 H+ + 855 Pi + STAR + 21 tRNA(ala) + 20 tRNA(arg) + 11 tRNA(asn) + 10 tRNA(asp) + 5 tRNA(cys) + 17 tRNA(gln) + 22 tRNA(glu) + 21 tRNA(gly) + 6 tRNA(his) + 10 tRNA(ile) + 31 tRNA(leu) + 19 tRNA(lys) + 12 tRNA(met) + 6 tRNA(phe) + 12 tRNA(pro) + 20 tRNA(ser) + 12 tRNA(thr) + 5 tRNA(trp) + 4 tRNA(tyr) + 21 tRNA(val)  (cytosol) Closed in the default model.

20. MAR05170
   579 ATP + 13 glycyl-tRNA(gly) + 580 H2O + 10 L-alanyl-tRNA(ala) + 4 L-arginyl-tRNA(arg) + 3 L-asparaginyl-tRNA(asn) + 9 L-aspartyl-tRNA(asp) + 8 L-cysteinyl-tRNA(cys) + 4 L-glutaminyl-tRNA(gln) + 11 L-glutamyl-tRNA(glu) + 3 L-histidyl-tRNA(his) + 12 L-isoleucyl-tRNA(ile) + 28 L-leucyl-tRNA(leu) + 11 L-lysyl-tRNA(lys) + 4 L-methionyl-tRNA(met) + 5 L-phenylalanyl-tRNA(phe) + 19 L-prolyl-tRNA(pro) + 20 L-seryl-tRNA(ser) + 10 L-threonyl-tRNA(thr) + 3 L-tryptophanyl-tRNA(trp) + 4 L-tyrosyl-tRNA(tyr) + 12 L-valyl-tRNA(val) -> 579 ADP + GM2A + 767 H+ + 579 Pi + 10 tRNA(ala) + 4 tRNA(arg) + 3 tRNA(asn) + 9 tRNA(asp) + 8 tRNA(cys) + 4 tRNA(gln) + 11 tRNA(glu) + 13 tRNA(gly) + 3 tRNA(his) + 12 tRNA(ile) + 28 tRNA(leu) + 11 tRNA(lys) + 4 tRNA(met) + 5 tRNA(phe) + 19 tRNA(pro) + 20 tRNA(ser) + 10 tRNA(thr) + 3 tRNA(trp) + 4 tRNA(tyr) + 12 tRNA(val)  (cytosol) Closed in the default model.

21. MAR05171
   975 ATP + 28 glycyl-tRNA(gly) + 976 H2O + 38 L-alanyl-tRNA(ala) + 23 L-arginyl-tRNA(arg) + 5 L-asparaginyl-tRNA(asn) + 14 L-aspartyl-tRNA(asp) + 6 L-cysteinyl-tRNA(cys) + 7 L-glutaminyl-tRNA(gln) + 15 L-glutamyl-tRNA(glu) + 10 L-histidyl-tRNA(his) + 6 L-isoleucyl-tRNA(ile) + 37 L-leucyl-tRNA(leu) + 14 L-lysyl-tRNA(lys) + 14 L-methionyl-tRNA(met) + 10 L-phenylalanyl-tRNA(phe) + 26 L-prolyl-tRNA(pro) + 25 L-seryl-tRNA(ser) + 10 L-threonyl-tRNA(thr) + 3 L-tryptophanyl-tRNA(trp) + 14 L-tyrosyl-tRNA(tyr) + 20 L-valyl-tRNA(val) -> 975 ADP + apocytochrome-C + 1308 H+ + 975 Pi + 38 tRNA(ala) + 23 tRNA(arg) + 5 tRNA(asn) + 14 tRNA(asp) + 6 tRNA(cys) + 7 tRNA(gln) + 15 tRNA(glu) + 28 tRNA(gly) + 10 tRNA(his) + 6 tRNA(ile) + 37 tRNA(leu) + 14 tRNA(lys) + 14 tRNA(met) + 10 tRNA(phe) + 26 tRNA(pro) + 25 tRNA(ser) + 10 tRNA(thr) + 3 tRNA(trp) + 14 tRNA(tyr) + 20 tRNA(val)  (cytosol) Closed in the default model.

22. MAR05172
   1050 ATP + 18 glycyl-tRNA(gly) + 1051 H2O + 22 L-alanyl-tRNA(ala) + 12 L-arginyl-tRNA(arg) + 12 L-asparaginyl-tRNA(asn) + 26 L-aspartyl-tRNA(asp) + 6 L-cysteinyl-tRNA(cys) + 14 L-glutaminyl-tRNA(gln) + 15 L-glutamyl-tRNA(glu) + 9 L-histidyl-tRNA(his) + 12 L-isoleucyl-tRNA(ile) + 39 L-leucyl-tRNA(leu) + 18 L-lysyl-tRNA(lys) + 8 L-methionyl-tRNA(met) + 20 L-phenylalanyl-tRNA(phe) + 15 L-prolyl-tRNA(pro) + 31 L-seryl-tRNA(ser) + 25 L-threonyl-tRNA(thr) + 7 L-tryptophanyl-tRNA(trp) + 13 L-tyrosyl-tRNA(tyr) + 28 L-valyl-tRNA(val) -> 1050 ADP + glycogenin + 1389 H+ + 1050 Pi + 22 tRNA(ala) + 12 tRNA(arg) + 12 tRNA(asn) + 26 tRNA(asp) + 6 tRNA(cys) + 14 tRNA(gln) + 15 tRNA(glu) + 18 tRNA(gly) + 9 tRNA(his) + 12 tRNA(ile) + 39 tRNA(leu) + 18 tRNA(lys) + 8 tRNA(met) + 20 tRNA(phe) + 15 tRNA(pro) + 31 tRNA(ser) + 25 tRNA(thr) + 7 tRNA(trp) + 13 tRNA(tyr) + 28 tRNA(val)  (cytosol)
   Evidence: PMID 10395894, 10721716, 15489334, 8602861, 8661012 Closed in the default model.

23. MAR05174
   1425 ATP + 32 glycyl-tRNA(gly) + 1426 H2O + 34 L-alanyl-tRNA(ala) + 22 L-arginyl-tRNA(arg) + 20 L-asparaginyl-tRNA(asn) + 22 L-aspartyl-tRNA(asp) + 10 L-cysteinyl-tRNA(cys) + 13 L-glutaminyl-tRNA(gln) + 31 L-glutamyl-tRNA(glu) + 16 L-histidyl-tRNA(his) + 25 L-isoleucyl-tRNA(ile) + 38 L-leucyl-tRNA(leu) + 35 L-lysyl-tRNA(lys) + 7 L-methionyl-tRNA(met) + 21 L-phenylalanyl-tRNA(phe) + 20 L-prolyl-tRNA(pro) + 43 L-seryl-tRNA(ser) + 25 L-threonyl-tRNA(thr) + 9 L-tryptophanyl-tRNA(trp) + 17 L-tyrosyl-tRNA(tyr) + 35 L-valyl-tRNA(val) -> 1425 ADP + 1904 H+ + LPL + 1425 Pi + 34 tRNA(ala) + 22 tRNA(arg) + 20 tRNA(asn) + 22 tRNA(asp) + 10 tRNA(cys) + 13 tRNA(gln) + 31 tRNA(glu) + 32 tRNA(gly) + 16 tRNA(his) + 25 tRNA(ile) + 38 tRNA(leu) + 35 tRNA(lys) + 7 tRNA(met) + 21 tRNA(phe) + 20 tRNA(pro) + 43 tRNA(ser) + 25 tRNA(thr) + 9 tRNA(trp) + 17 tRNA(tyr) + 35 tRNA(val)  (cytosol) Closed in the default model.

24. PROTEIN_BS
   0.6 alanine + 0.377 arginine + 0.2881 asparagine + 0.359 aspartate + 0.145 cysteine + 0.386 glutamate + 0.322 glutamine + 0.538 glycine + 0.143 histidine + 0.324 isoleucine + 0.564 leucine + 0.57 lysine + 0.138 methionine + 0.219 phenylalanine + 0.313 proline + 0.43 serine + 0.386 threonine + 0.044 tryptophan + 0.182 tyrosine + 0.416 valine -> [protein]  (cytosol)

Genes: ALB, SERPINA3, SERPINA1, APOB, APOC1, APOC2, APOC3, FGA, PLG, F2, TFRC, APOE, BMP1